Staphylococcus aureus subsp. aureus JH1 SEED model (ModelSEED/ProjectNotebooks): Inositol catabolism
Organism: Staphylococcus aureus subsp. aureus JH1
3 reactions and 1 gene.

reaction | equation | compartment | EC | gene rule | PMID
1D-myo-Inositol 3-phosphate phosphahydrolase | H2O + Inositol 3-phosphate → Phosphate + H+ + L-Inositol | cytosol | 3.1.3.25 | peg.768 | -
myo-Inositol 1-phosphate phosphahydrolase | H2O + Inositol 1-phosphate → Phosphate + H+ + L-Inositol | cytosol | 3.1.3.25 | peg.768 | -
myo-Inositol 4-phosphate phosphahydrolase | H2O + Inositol 4-phosphate → Phosphate + H+ + L-Inositol | cytosol | 3.1.3.25 | peg.768 | -